Organism: Homo sapiens

## Associated metabolites
PA(18:2(9Z,11Z)/20:3(8Z,11Z,14Z)-2OH(5,6)); PA(18:2(9Z,11Z)/20:3(8Z,11Z,14Z)-O(5,6)); PA(18:2(9Z,11Z)/20:4(5E,8Z,12Z,14Z)-OH(11R)); PA(18:2(9Z,11Z)/20:4(5Z,7E,11Z,14Z)-OH(9)); PA(18:2(9Z,11Z)/20:4(5Z,8Z,10E,14Z)-OH(12S)); PA(18:2(9Z,11Z)/20:4(5Z,8Z,11Z,13E)+=O(15)); PA(18:2(9Z,11Z)/20:4(5Z,8Z,11Z,13E)-OH(15S)); PA(18:2(9Z,11Z)/20:4(5Z,8Z,11Z,14Z)-OH(16R)); PA(18:2(9Z,11Z)/20:4(5Z,8Z,11Z,14Z)-OH(17)); PA(18:2(9Z,11Z)/20:4(5Z,8Z,11Z,14Z)-OH(18R)); PA(18:2(9Z,11Z)/20:4(5Z,8Z,11Z,14Z)-OH(19S)); PA(18:2(9Z,11Z)/20:4(5Z,8Z,11Z,14Z)-OH(20)); PA(18:2(9Z,11Z)/20:4(6E,8Z,11Z,13E)-2OH(5S,15S)); PA(18:2(9Z,11Z)/20:4(6E,8Z,11Z,14Z)+=O(5)); PA(18:2(9Z,11Z)/20:4(6E,8Z,11Z,14Z)-OH(5S)); PA(18:2(9Z,11Z)/20:4(6Z,8E,10E,14Z)-2OH(5S,12R)); PA(18:2(9Z,11Z)/20:4(7E,9E,11Z,13E)-3OH(5S,6R,15S)); PA(18:2(9Z,11Z)/20:4(8Z,11Z,14Z,17Z)-2OH(5S,6R)); PA(18:2(9Z,11Z)/20:5(5Z,8Z,10E,14Z,17Z)-OH(12)); PA(18:2(9Z,11Z)/20:5(5Z,8Z,11Z,14Z,16E)-OH(18)); PA(18:2(9Z,11Z)/20:5(5Z,8Z,11Z,14Z,16E)-OH(18R)); PA(18:2(9Z,11Z)/20:5(6E,8Z,11Z,14Z,17Z)-OH(5)); PA(18:2(9Z,11Z)/20:5(7Z,9Z,11E,13E,17Z)-3OH(5,6,15)); PA(18:2(9Z,11Z)/22:5(4Z,7Z,10Z,13Z,19Z)-O(16,17)); PA(18:2(9Z,11Z)/22:6(4Z,7Z,10Z,12E,16Z,19Z)-OH(14)); PA(18:2(9Z,11Z)/22:6(4Z,7Z,10Z,13E,15E,19Z)-OH(17)); PA(18:2(9Z,11Z)/22:6(4Z,7Z,11E,13Z,15E,19Z)-2OH(10S,17)); PA(18:2(9Z,11Z)/22:6(4Z,8Z,10Z,13Z,16Z,19Z)-OH(7)); PA(18:2(9Z,11Z)/22:6(5Z,7Z,10Z,13Z,16Z,19Z)-OH(4)); PA(18:2(9Z,11Z)/22:6(5Z,8E,10Z,13Z,15E,19Z)-2OH(7S, 17S)); PA(18:2(9Z,11Z)/5-iso PGF2VI); PA(18:2(9Z,11Z)/6 keto-PGF1alpha); PA(18:2(9Z,11Z)/LTE4); PA(18:2(9Z,11Z)/PGD1); PA(18:2(9Z,11Z)/PGD2); PA(18:2(9Z,11Z)/PGE1); PA(18:2(9Z,11Z)/PGE2); PA(18:2(9Z,11Z)/PGF1alpha); PA(18:2(9Z,11Z)/PGF2alpha); PA(18:2(9Z,11Z)/PGJ2); PA(18:2(9Z,11Z)/TXB2); PA(18:2(9Z,12Z)/14:0); PA(18:2(9Z,12Z)/14:1(9Z)); PA(18:2(9Z,12Z)/15:0); PA(18:2(9Z,12Z)/16:0); PA(18:2(9Z,12Z)/16:1(9Z)); PA(18:2(9Z,12Z)/18:0); PA(18:2(9Z,12Z)/18:1(11Z)); PA(18:2(9Z,12Z)/18:1(12Z)-2OH(9,10)); PA(18:2(9Z,12Z)/18:1(12Z)-O(9S,10R)); PA(18:2(9Z,12Z)/18:1(9Z)); PA(18:2(9Z,12Z)/18:1(9Z)-O(12,13)); PA(18:2(9Z,12Z)/18:2(10E,12Z)+=O(9)); PA(18:2(9Z,12Z)/18:2(9Z,11E)+=O(13)); PA(18:2(9Z,12Z)/18:2(9Z,12Z)); PA(18:2(9Z,12Z)/18:3(10,12,15)-OH(9)); PA(18:2(9Z,12Z)/18:3(6Z,9Z,12Z)); PA(18:2(9Z,12Z)/18:3(9,11,15)-OH(13)); PA(18:2(9Z,12Z)/18:3(9Z,12Z,15Z)); PA(18:2(9Z,12Z)/18:4(6Z,9Z,12Z,15Z)); PA(18:2(9Z,12Z)/20:0); PA(18:2(9Z,12Z)/20:1(11Z)); PA(18:2(9Z,12Z)/20:2(11Z,14Z)); PA(18:2(9Z,12Z)/20:3(5Z,11Z,14Z)-O(8,9)); PA(18:2(9Z,12Z)/20:3(5Z,8Z,11Z)); PA(18:2(9Z,12Z)/20:3(5Z,8Z,11Z)-O(14R,15S)); PA(18:2(9Z,12Z)/20:3(5Z,8Z,14Z)-O(11S,12R)); PA(18:2(9Z,12Z)/20:3(6,8,11)-OH(5)); PA(18:2(9Z,12Z)/20:3(8Z,11Z,14Z)); PA(18:2(9Z,12Z)/20:3(8Z,11Z,14Z)-2OH(5,6)); PA(18:2(9Z,12Z)/20:3(8Z,11Z,14Z)-O(5,6)); PA(18:2(9Z,12Z)/20:4(5E,8Z,12Z,14Z)-OH(11R)); PA(18:2(9Z,12Z)/20:4(5Z,7E,11Z,14Z)-OH(9)); PA(18:2(9Z,12Z)/20:4(5Z,8Z,10E,14Z)-OH(12S)); PA(18:2(9Z,12Z)/20:4(5Z,8Z,11Z,13E)+=O(15)); PA(18:2(9Z,12Z)/20:4(5Z,8Z,11Z,13E)-OH(15S)); PA(18:2(9Z,12Z)/20:4(5Z,8Z,11Z,14Z)); PA(18:2(9Z,12Z)/20:4(5Z,8Z,11Z,14Z)-OH(16R)); PA(18:2(9Z,12Z)/20:4(5Z,8Z,11Z,14Z)-OH(17)); PA(18:2(9Z,12Z)/20:4(5Z,8Z,11Z,14Z)-OH(18R)); PA(18:2(9Z,12Z)/20:4(5Z,8Z,11Z,14Z)-OH(19S)); PA(18:2(9Z,12Z)/20:4(5Z,8Z,11Z,14Z)-OH(20)); PA(18:2(9Z,12Z)/20:4(6E,8Z,11Z,13E)-2OH(5S,15S)); PA(18:2(9Z,12Z)/20:4(6E,8Z,11Z,14Z)+=O(5)); PA(18:2(9Z,12Z)/20:4(6E,8Z,11Z,14Z)-OH(5S)); PA(18:2(9Z,12Z)/20:4(6Z,8E,10E,14Z)-2OH(5S,12R)); PA(18:2(9Z,12Z)/20:4(7E,9E,11Z,13E)-3OH(5S,6R,15S)); PA(18:2(9Z,12Z)/20:4(8Z,11Z,14Z,17Z)); PA(18:2(9Z,12Z)/20:4(8Z,11Z,14Z,17Z)-2OH(5S,6R)); PA(18:2(9Z,12Z)/20:5(5Z,8Z,10E,14Z,17Z)-OH(12)); PA(18:2(9Z,12Z)/20:5(5Z,8Z,11Z,14Z,16E)-OH(18)); PA(18:2(9Z,12Z)/20:5(5Z,8Z,11Z,14Z,16E)-OH(18R)); PA(18:2(9Z,12Z)/20:5(5Z,8Z,11Z,14Z,17Z)); PA(18:2(9Z,12Z)/20:5(6E,8Z,11Z,14Z,17Z)-OH(5)); PA(18:2(9Z,12Z)/20:5(7Z,9Z,11E,13E,17Z)-3OH(5,6,15)); PA(18:2(9Z,12Z)/22:0); PA(18:2(9Z,12Z)/22:1(13Z)); PA(18:2(9Z,12Z)/22:2(13Z,16Z)); PA(18:2(9Z,12Z)/22:4(7Z,10Z,13Z,16Z)); PA(18:2(9Z,12Z)/22:5(4Z,7Z,10Z,13Z,16Z)); PA(18:2(9Z,12Z)/22:5(4Z,7Z,10Z,13Z,19Z)-O(16,17)); PA(18:2(9Z,12Z)/22:5(7Z,10Z,13Z,16Z,19Z)); PA(18:2(9Z,12Z)/22:6(4Z,7Z,10Z,12E,16Z,19Z)-OH(14)); PA(18:2(9Z,12Z)/22:6(4Z,7Z,10Z,13E,15E,19Z)-OH(17)); PA(18:2(9Z,12Z)/22:6(4Z,7Z,10Z,13Z,16Z,19Z)); PA(18:2(9Z,12Z)/22:6(4Z,7Z,11E,13Z,15E,19Z)-2OH(10S,17)); PA(18:2(9Z,12Z)/22:6(4Z,8Z,10Z,13Z,16Z,19Z)-OH(7)); PA(18:2(9Z,12Z)/22:6(5Z,7Z,10Z,13Z,16Z,19Z)-OH(4)); PA(18:2(9Z,12Z)/22:6(5Z,8E,10Z,13Z,15E,19Z)-2OH(7S, 17S)); PA(18:2(9Z,12Z)/24:0); PA(18:2(9Z,12Z)/24:1(15Z)); PA(18:2(9Z,12Z)/5-iso PGF2VI); PA(18:2(9Z,12Z)/6 keto-PGF1alpha); PA(18:2(9Z,12Z)/LTE4); PA(18:2(9Z,12Z)/PGD1); PA(18:2(9Z,12Z)/PGD2); PA(18:2(9Z,12Z)/PGE1); PA(18:2(9Z,12Z)/PGE2); PA(18:2(9Z,12Z)/PGF1alpha); PA(18:2(9Z,12Z)/PGF2alpha); PA(18:2(9Z,12Z)/PGJ2); PA(18:2(9Z,12Z)/TXB2); PA(18:3(10,12,15)-OH(9)/10:0); PA(18:3(10,12,15)-OH(9)/12:0); PA(18:3(10,12,15)-OH(9)/13:0); PA(18:3(10,12,15)-OH(9)/14:0); PA(18:3(10,12,15)-OH(9)/14:1(9Z)); PA(18:3(10,12,15)-OH(9)/15:0); PA(18:3(10,12,15)-OH(9)/16:0); PA(18:3(10,12,15)-OH(9)/16:1(9Z)); PA(18:3(10,12,15)-OH(9)/17:0); PA(18:3(10,12,15)-OH(9)/18:0); PA(18:3(10,12,15)-OH(9)/18:1(11Z)); PA(18:3(10,12,15)-OH(9)/18:1(9Z)); PA(18:3(10,12,15)-OH(9)/18:2(9Z,11Z)); PA(18:3(10,12,15)-OH(9)/18:2(9Z,12Z)); PA(18:3(10,12,15)-OH(9)/18:3(6Z,9Z,12Z)); PA(18:3(10,12,15)-OH(9)/18:3(9Z,12Z,15Z)); PA(18:3(10,12,15)-OH(9)/18:4(6Z,9Z,12Z,15Z)); PA(18:3(10,12,15)-OH(9)/19:0); PA(18:3(10,12,15)-OH(9)/19:2(10Z,13Z)); PA(18:3(10,12,15)-OH(9)/20:0); PA(18:3(10,12,15)-OH(9)/20:1(11Z)); PA(18:3(10,12,15)-OH(9)/20:2(11Z,14Z)); PA(18:3(10,12,15)-OH(9)/20:3(5Z,8Z,11Z)); PA(18:3(10,12,15)-OH(9)/20:3(8Z,11Z,14Z)); PA(18:3(10,12,15)-OH(9)/20:4(5Z,8Z,11Z,14Z)); PA(18:3(10,12,15)-OH(9)/20:4(8Z,11Z,14Z,17Z)); PA(18:3(10,12,15)-OH(9)/20:5(5Z,8Z,11Z,14Z,17Z)); PA(18:3(10,12,15)-OH(9)/21:0); PA(18:3(10,12,15)-OH(9)/22:0); PA(18:3(10,12,15)-OH(9)/22:1(13Z)); PA(18:3(10,12,15)-OH(9)/22:2(13Z,16Z)); PA(18:3(10,12,15)-OH(9)/22:4(7Z,10Z,13Z,16Z)); PA(18:3(10,12,15)-OH(9)/22:5(4Z,7Z,10Z,13Z,16Z)); PA(18:3(10,12,15)-OH(9)/22:5(7Z,10Z,13Z,16Z,19Z)); PA(18:3(10,12,15)-OH(9)/22:6(4Z,7Z,10Z,13Z,16Z,19Z)); PA(18:3(10,12,15)-OH(9)/24:0); PA(18:3(10,12,15)-OH(9)/24:1(15Z)); PA(18:3(10,12,15)-OH(9)/2:0); PA(18:3(10,12,15)-OH(9)/8:0); PA(18:3(10,12,15)-OH(9)/a-13:0); PA(18:3(10,12,15)-OH(9)/a-15:0); PA(18:3(10,12,15)-OH(9)/a-17:0); PA(18:3(10,12,15)-OH(9)/a-21:0); PA(18:3(10,12,15)-OH(9)/a-25:0); PA(18:3(10,12,15)-OH(9)/i-12:0); PA(18:3(10,12,15)-OH(9)/i-13:0); PA(18:3(10,12,15)-OH(9)/i-14:0); PA(18:3(10,12,15)-OH(9)/i-15:0); PA(18:3(10,12,15)-OH(9)/i-16:0); PA(18:3(10,12,15)-OH(9)/i-17:0); PA(18:3(10,12,15)-OH(9)/i-18:0); PA(18:3(10,12,15)-OH(9)/i-19:0); PA(18:3(10,12,15)-OH(9)/i-20:0); PA(18:3(10,12,15)-OH(9)/i-21:0); PA(18:3(10,12,15)-OH(9)/i-22:0); PA(18:3(10,12,15)-OH(9)/i-24:0); PA(18:3(10,12,15)-OH(9)/P-16:0); PA(18:3(6Z,9Z,12Z)/14:0); PA(18:3(6Z,9Z,12Z)/14:1(9Z)); PA(18:3(6Z,9Z,12Z)/15:0); PA(18:3(6Z,9Z,12Z)/16:0); PA(18:3(6Z,9Z,12Z)/16:1(9Z)); PA(18:3(6Z,9Z,12Z)/18:0); PA(18:3(6Z,9Z,12Z)/18:1(11Z)); PA(18:3(6Z,9Z,12Z)/18:1(12Z)-2OH(9,10)); PA(18:3(6Z,9Z,12Z)/18:1(12Z)-O(9S,10R)); PA(18:3(6Z,9Z,12Z)/18:1(9Z)); PA(18:3(6Z,9Z,12Z)/18:1(9Z)-O(12,13)); PA(18:3(6Z,9Z,12Z)/18:2(10E,12Z)+=O(9)); PA(18:3(6Z,9Z,12Z)/18:2(9Z,11E)+=O(13)); PA(18:3(6Z,9Z,12Z)/18:2(9Z,12Z)); PA(18:3(6Z,9Z,12Z)/18:3(10,12,15)-OH(9)); PA(18:3(6Z,9Z,12Z)/18:3(6Z,9Z,12Z)); PA(18:3(6Z,9Z,12Z)/18:3(9Z,12Z,15Z)); PA(18:3(6Z,9Z,12Z)/18:4(6Z,9Z,12Z,15Z)); PA(18:3(6Z,9Z,12Z)/20:0); PA(18:3(6Z,9Z,12Z)/20:1(11Z)); PA(18:3(6Z,9Z,12Z)/20:2(11Z,14Z)); PA(18:3(6Z,9Z,12Z)/20:3(5Z,11Z,14Z)-O(8,9)); PA(18:3(6Z,9Z,12Z)/20:3(5Z,8Z,11Z)); PA(18:3(6Z,9Z,12Z)/20:3(5Z,8Z,11Z)-O(14R,15S)); PA(18:3(6Z,9Z,12Z)/20:3(5Z,8Z,14Z)-O(11S,12R)); PA(18:3(6Z,9Z,12Z)/20:3(6,8,11)-OH(5)); PA(18:3(6Z,9Z,12Z)/20:3(8Z,11Z,14Z)); PA(18:3(6Z,9Z,12Z)/20:3(8Z,11Z,14Z)-2OH(5,6)); PA(18:3(6Z,9Z,12Z)/20:3(8Z,11Z,14Z)-O(5,6)); PA(18:3(6Z,9Z,12Z)/20:4(5E,8Z,12Z,14Z)-OH(11R)); PA(18:3(6Z,9Z,12Z)/20:4(5Z,7E,11Z,14Z)-OH(9)); PA(18:3(6Z,9Z,12Z)/20:4(5Z,8Z,10E,14Z)-OH(12S)); PA(18:3(6Z,9Z,12Z)/20:4(5Z,8Z,11Z,13E)+=O(15)); PA(18:3(6Z,9Z,12Z)/20:4(5Z,8Z,11Z,13E)-OH(15S)); PA(18:3(6Z,9Z,12Z)/20:4(5Z,8Z,11Z,14Z)); PA(18:3(6Z,9Z,12Z)/20:4(5Z,8Z,11Z,14Z)-OH(16R)); PA(18:3(6Z,9Z,12Z)/20:4(5Z,8Z,11Z,14Z)-OH(17)); PA(18:3(6Z,9Z,12Z)/20:4(5Z,8Z,11Z,14Z)-OH(18R)); PA(18:3(6Z,9Z,12Z)/20:4(5Z,8Z,11Z,14Z)-OH(19S)); PA(18:3(6Z,9Z,12Z)/20:4(5Z,8Z,11Z,14Z)-OH(20)); PA(18:3(6Z,9Z,12Z)/20:4(6E,8Z,11Z,13E)-2OH(5S,15S)); PA(18:3(6Z,9Z,12Z)/20:4(6E,8Z,11Z,14Z)+=O(5)); PA(18:3(6Z,9Z,12Z)/20:4(6E,8Z,11Z,14Z)-OH(5S)); PA(18:3(6Z,9Z,12Z)/20:4(6Z,8E,10E,14Z)-2OH(5S,12R)); PA(18:3(6Z,9Z,12Z)/20:4(7E,9E,11Z,13E)-3OH(5S,6R,15S)); PA(18:3(6Z,9Z,12Z)/20:4(8Z,11Z,14Z,17Z)); PA(18:3(6Z,9Z,12Z)/20:4(8Z,11Z,14Z,17Z)-2OH(5S,6R)); PA(18:3(6Z,9Z,12Z)/20:5(5Z,8Z,10E,14Z,17Z)-OH(12)); PA(18:3(6Z,9Z,12Z)/20:5(5Z,8Z,11Z,14Z,16E)-OH(18)); PA(18:3(6Z,9Z,12Z)/20:5(5Z,8Z,11Z,14Z,16E)-OH(18R)); PA(18:3(6Z,9Z,12Z)/20:5(5Z,8Z,11Z,14Z,17Z)); PA(18:3(6Z,9Z,12Z)/20:5(6E,8Z,11Z,14Z,17Z)-OH(5)); PA(18:3(6Z,9Z,12Z)/20:5(7Z,9Z,11E,13E,17Z)-3OH(5,6,15)); PA(18:3(6Z,9Z,12Z)/22:0); PA(18:3(6Z,9Z,12Z)/22:1(13Z)); PA(18:3(6Z,9Z,12Z)/22:2(13Z,16Z)); PA(18:3(6Z,9Z,12Z)/22:4(7Z,10Z,13Z,16Z)); PA(18:3(6Z,9Z,12Z)/22:5(4Z,7Z,10Z,13Z,16Z)); PA(18:3(6Z,9Z,12Z)/22:5(4Z,7Z,10Z,13Z,19Z)-O(16,17)); PA(18:3(6Z,9Z,12Z)/22:5(7Z,10Z,13Z,16Z,19Z)); PA(18:3(6Z,9Z,12Z)/22:6(4Z,7Z,10Z,12E,16Z,19Z)-OH(14)); PA(18:3(6Z,9Z,12Z)/22:6(4Z,7Z,10Z,13E,15E,19Z)-OH(17)); PA(18:3(6Z,9Z,12Z)/22:6(4Z,7Z,10Z,13Z,16Z,19Z)); PA(18:3(6Z,9Z,12Z)/22:6(4Z,7Z,11E,13Z,15E,19Z)-2OH(10S,17)); PA(18:3(6Z,9Z,12Z)/22:6(4Z,8Z,10Z,13Z,16Z,19Z)-OH(7)); PA(18:3(6Z,9Z,12Z)/22:6(5Z,7Z,10Z,13Z,16Z,19Z)-OH(4)); PA(18:3(6Z,9Z,12Z)/22:6(5Z,8E,10Z,13Z,15E,19Z)-2OH(7S, 17S)); PA(18:3(6Z,9Z,12Z)/24:0); PA(18:3(6Z,9Z,12Z)/24:1(15Z)); PA(18:3(6Z,9Z,12Z)/5-iso PGF2VI); PA(18:3(6Z,9Z,12Z)/6 keto-PGF1alpha); PA(18:3(6Z,9Z,12Z)/LTE4); PA(18:3(6Z,9Z,12Z)/PGD1); PA(18:3(6Z,9Z,12Z)/PGD2); PA(18:3(6Z,9Z,12Z)/PGE1); PA(18:3(6Z,9Z,12Z)/PGE2); PA(18:3(6Z,9Z,12Z)/PGF1alpha); PA(18:3(6Z,9Z,12Z)/PGF2alpha); PA(18:3(6Z,9Z,12Z)/PGJ2); PA(18:3(6Z,9Z,12Z)/TXB2); PA(18:3(9,11,15)-OH(13)/10:0); PA(18:3(9,11,15)-OH(13)/12:0); PA(18:3(9,11,15)-OH(13)/13:0); PA(18:3(9,11,15)-OH(13)/14:0); PA(18:3(9,11,15)-OH(13)/14:1(9Z)); PA(18:3(9,11,15)-OH(13)/15:0); PA(18:3(9,11,15)-OH(13)/16:0); PA(18:3(9,11,15)-OH(13)/16:1(9Z)); PA(18:3(9,11,15)-OH(13)/17:0); PA(18:3(9,11,15)-OH(13)/18:0); PA(18:3(9,11,15)-OH(13)/18:1(11Z)); PA(18:3(9,11,15)-OH(13)/18:1(9Z)); PA(18:3(9,11,15)-OH(13)/18:2(9Z,11Z)); PA(18:3(9,11,15)-OH(13)/18:2(9Z,12Z)); PA(18:3(9,11,15)-OH(13)/18:3(6Z,9Z,12Z)); PA(18:3(9,11,15)-OH(13)/18:3(9Z,12Z,15Z)); PA(18:3(9,11,15)-OH(13)/18:4(6Z,9Z,12Z,15Z)); PA(18:3(9,11,15)-OH(13)/19:0); PA(18:3(9,11,15)-OH(13)/19:2(10Z,13Z)); PA(18:3(9,11,15)-OH(13)/20:0); PA(18:3(9,11,15)-OH(13)/20:1(11Z)); PA(18:3(9,11,15)-OH(13)/20:2(11Z,14Z)); PA(18:3(9,11,15)-OH(13)/20:3(5Z,8Z,11Z)); PA(18:3(9,11,15)-OH(13)/20:3(8Z,11Z,14Z)); PA(18:3(9,11,15)-OH(13)/20:4(5Z,8Z,11Z,14Z)); PA(18:3(9,11,15)-OH(13)/20:4(8Z,11Z,14Z,17Z)); PA(18:3(9,11,15)-OH(13)/20:5(5Z,8Z,11Z,14Z,17Z)); PA(18:3(9,11,15)-OH(13)/21:0); PA(18:3(9,11,15)-OH(13)/22:0); PA(18:3(9,11,15)-OH(13)/22:1(13Z)); PA(18:3(9,11,15)-OH(13)/22:2(13Z,16Z)); PA(18:3(9,11,15)-OH(13)/22:4(7Z,10Z,13Z,16Z)); PA(18:3(9,11,15)-OH(13)/22:5(4Z,7Z,10Z,13Z,16Z)); PA(18:3(9,11,15)-OH(13)/22:5(7Z,10Z,13Z,16Z,19Z)); PA(18:3(9,11,15)-OH(13)/22:6(4Z,7Z,10Z,13Z,16Z,19Z)); PA(18:3(9,11,15)-OH(13)/24:0); PA(18:3(9,11,15)-OH(13)/24:1(15Z)); PA(18:3(9,11,15)-OH(13)/2:0); PA(18:3(9,11,15)-OH(13)/8:0); PA(18:3(9,11,15)-OH(13)/a-13:0); PA(18:3(9,11,15)-OH(13)/a-15:0); PA(18:3(9,11,15)-OH(13)/a-17:0); PA(18:3(9,11,15)-OH(13)/a-21:0); PA(18:3(9,11,15)-OH(13)/a-25:0); PA(18:3(9,11,15)-OH(13)/i-12:0); PA(18:3(9,11,15)-OH(13)/i-13:0); PA(18:3(9,11,15)-OH(13)/i-14:0); PA(18:3(9,11,15)-OH(13)/i-15:0); PA(18:3(9,11,15)-OH(13)/i-16:0); PA(18:3(9,11,15)-OH(13)/i-17:0); PA(18:3(9,11,15)-OH(13)/i-18:0); PA(18:3(9,11,15)-OH(13)/i-19:0); PA(18:3(9,11,15)-OH(13)/i-20:0); PA(18:3(9,11,15)-OH(13)/i-21:0); PA(18:3(9,11,15)-OH(13)/i-22:0); PA(18:3(9,11,15)-OH(13)/i-24:0); PA(18:3(9,11,15)-OH(13)/P-16:0); PA(18:3(9Z,12Z,15Z)/14:0); PA(18:3(9Z,12Z,15Z)/14:1(9Z)); PA(18:3(9Z,12Z,15Z)/15:0); PA(18:3(9Z,12Z,15Z)/16:0); PA(18:3(9Z,12Z,15Z)/16:1(9Z)); PA(18:3(9Z,12Z,15Z)/18:0); PA(18:3(9Z,12Z,15Z)/18:1(11Z)); PA(18:3(9Z,12Z,15Z)/18:1(12Z)-2OH(9,10)); PA(18:3(9Z,12Z,15Z)/18:1(12Z)-O(9S,10R)); PA(18:3(9Z,12Z,15Z)/18:1(9Z)); PA(18:3(9Z,12Z,15Z)/18:1(9Z)-O(12,13)); PA(18:3(9Z,12Z,15Z)/18:2(10E,12Z)+=O(9)); PA(18:3(9Z,12Z,15Z)/18:2(9Z,11E)+=O(13)); PA(18:3(9Z,12Z,15Z)/18:2(9Z,12Z)); PA(18:3(9Z,12Z,15Z)/18:3(10,12,15)-OH(9)); PA(18:3(9Z,12Z,15Z)/18:3(6Z,9Z,12Z)); PA(18:3(9Z,12Z,15Z)/18:3(9,11,15)-OH(13)); PA(18:3(9Z,12Z,15Z)/18:3(9Z,12Z,15Z)); PA(18:3(9Z,12Z,15Z)/18:4(6Z,9Z,12Z,15Z)); PA(18:3(9Z,12Z,15Z)/20:0); PA(18:3(9Z,12Z,15Z)/20:1(11Z)); PA(18:3(9Z,12Z,15Z)/20:2(11Z,14Z)); PA(18:3(9Z,12Z,15Z)/20:3(5Z,11Z,14Z)-O(8,9)); PA(18:3(9Z,12Z,15Z)/20:3(5Z,8Z,11Z)); PA(18:3(9Z,12Z,15Z)/20:3(5Z,8Z,11Z)-O(14R,15S)); PA(18:3(9Z,12Z,15Z)/20:3(5Z,8Z,14Z)-O(11S,12R)); PA(18:3(9Z,12Z,15Z)/20:3(6,8,11)-OH(5)); PA(18:3(9Z,12Z,15Z)/20:3(8Z,11Z,14Z)); PA(18:3(9Z,12Z,15Z)/20:3(8Z,11Z,14Z)-2OH(5,6)); PA(18:3(9Z,12Z,15Z)/20:3(8Z,11Z,14Z)-O(5,6)); PA(18:3(9Z,12Z,15Z)/20:4(5E,8Z,12Z,14Z)-OH(11R)); PA(18:3(9Z,12Z,15Z)/20:4(5Z,7E,11Z,14Z)-OH(9)); PA(18:3(9Z,12Z,15Z)/20:4(5Z,8Z,10E,14Z)-OH(12S)); PA(18:3(9Z,12Z,15Z)/20:4(5Z,8Z,11Z,13E)+=O(15)); PA(18:3(9Z,12Z,15Z)/20:4(5Z,8Z,11Z,13E)-OH(15S)); PA(18:3(9Z,12Z,15Z)/20:4(5Z,8Z,11Z,14Z)); PA(18:3(9Z,12Z,15Z)/20:4(5Z,8Z,11Z,14Z)-OH(16R)); PA(18:3(9Z,12Z,15Z)/20:4(5Z,8Z,11Z,14Z)-OH(17)); PA(18:3(9Z,12Z,15Z)/20:4(5Z,8Z,11Z,14Z)-OH(18R)); PA(18:3(9Z,12Z,15Z)/20:4(5Z,8Z,11Z,14Z)-OH(19S)); PA(18:3(9Z,12Z,15Z)/20:4(5Z,8Z,11Z,14Z)-OH(20)); PA(18:3(9Z,12Z,15Z)/20:4(6E,8Z,11Z,13E)-2OH(5S,15S)); PA(18:3(9Z,12Z,15Z)/20:4(6E,8Z,11Z,14Z)+=O(5)); PA(18:3(9Z,12Z,15Z)/20:4(6E,8Z,11Z,14Z)-OH(5S)); PA(18:3(9Z,12Z,15Z)/20:4(6Z,8E,10E,14Z)-2OH(5S,12R)); PA(18:3(9Z,12Z,15Z)/20:4(7E,9E,11Z,13E)-3OH(5S,6R,15S)); PA(18:3(9Z,12Z,15Z)/20:4(8Z,11Z,14Z,17Z)); PA(18:3(9Z,12Z,15Z)/20:4(8Z,11Z,14Z,17Z)-2OH(5S,6R)); PA(18:3(9Z,12Z,15Z)/20:5(5Z,8Z,10E,14Z,17Z)-OH(12)); PA(18:3(9Z,12Z,15Z)/20:5(5Z,8Z,11Z,14Z,16E)-OH(18)); PA(18:3(9Z,12Z,15Z)/20:5(5Z,8Z,11Z,14Z,16E)-OH(18R)); PA(18:3(9Z,12Z,15Z)/20:5(5Z,8Z,11Z,14Z,17Z)); PA(18:3(9Z,12Z,15Z)/20:5(6E,8Z,11Z,14Z,17Z)-OH(5)); PA(18:3(9Z,12Z,15Z)/20:5(7Z,9Z,11E,13E,17Z)-3OH(5,6,15)); PA(18:3(9Z,12Z,15Z)/22:0); PA(18:3(9Z,12Z,15Z)/22:1(13Z)); PA(18:3(9Z,12Z,15Z)/22:2(13Z,16Z)); PA(18:3(9Z,12Z,15Z)/22:4(7Z,10Z,13Z,16Z)); PA(18:3(9Z,12Z,15Z)/22:5(4Z,7Z,10Z,13Z,16Z)); PA(18:3(9Z,12Z,15Z)/22:5(4Z,7Z,10Z,13Z,19Z)-O(16,17)); PA(18:3(9Z,12Z,15Z)/22:5(7Z,10Z,13Z,16Z,19Z)); PA(18:3(9Z,12Z,15Z)/22:6(4Z,7Z,10Z,12E,16Z,19Z)-OH(14)); PA(18:3(9Z,12Z,15Z)/22:6(4Z,7Z,10Z,13E,15E,19Z)-OH(17)); PA(18:3(9Z,12Z,15Z)/22:6(4Z,7Z,10Z,13Z,16Z,19Z)); PA(18:3(9Z,12Z,15Z)/22:6(4Z,7Z,11E,13Z,15E,19Z)-2OH(10S,17)); PA(18:3(9Z,12Z,15Z)/22:6(4Z,8Z,10Z,13Z,16Z,19Z)-OH(7)); PA(18:3(9Z,12Z,15Z)/22:6(5Z,7Z,10Z,13Z,16Z,19Z)-OH(4)); PA(18:3(9Z,12Z,15Z)/22:6(5Z,8E,10Z,13Z,15E,19Z)-2OH(7S, 17S)); PA(18:3(9Z,12Z,15Z)/24:0); PA(18:3(9Z,12Z,15Z)/24:1(15Z)); PA(18:3(9Z,12Z,15Z)/5-iso PGF2VI); PA(18:3(9Z,12Z,15Z)/6 keto-PGF1alpha); PA(18:3(9Z,12Z,15Z)/LTE4); PA(18:3(9Z,12Z,15Z)/PGD1); PA(18:3(9Z,12Z,15Z)/PGD2); PA(18:3(9Z,12Z,15Z)/PGE1); PA(18:3(9Z,12Z,15Z)/PGE2); PA(18:3(9Z,12Z,15Z)/PGF1alpha); PA(18:3(9Z,12Z,15Z)/PGF2alpha); PA(18:3(9Z,12Z,15Z)/PGJ2); PA(18:3(9Z,12Z,15Z)/TXB2); PA(18:4(6Z,9Z,12Z,15Z)/14:0); PA(18:4(6Z,9Z,12Z,15Z)/14:1(9Z)); PA(18:4(6Z,9Z,12Z,15Z)/15:0); PA(18:4(6Z,9Z,12Z,15Z)/16:0); PA(18:4(6Z,9Z,12Z,15Z)/16:1(9Z)); PA(18:4(6Z,9Z,12Z,15Z)/18:0); PA(18:4(6Z,9Z,12Z,15Z)/18:1(11Z)); PA(18:4(6Z,9Z,12Z,15Z)/18:1(12Z)-2OH(9,10)); PA(18:4(6Z,9Z,12Z,15Z)/18:1(12Z)-O(9S,10R)); PA(18:4(6Z,9Z,12Z,15Z)/18:1(9Z)); PA(18:4(6Z,9Z,12Z,15Z)/18:1(9Z)-O(12,13)); PA(18:4(6Z,9Z,12Z,15Z)/18:2(10E,12Z)+=O(9)); PA(18:4(6Z,9Z,12Z,15Z)/18:2(9Z,11E)+=O(13)); PA(18:4(6Z,9Z,12Z,15Z)/18:2(9Z,12Z)); PA(18:4(6Z,9Z,12Z,15Z)/18:3(10,12,15)-OH(9)); PA(18:4(6Z,9Z,12Z,15Z)/18:3(6Z,9Z,12Z)); PA(18:4(6Z,9Z,12Z,15Z)/18:3(9,11,15)-OH(13)); PA(18:4(6Z,9Z,12Z,15Z)/18:3(9Z,12Z,15Z)); PA(18:4(6Z,9Z,12Z,15Z)/18:4(6Z,9Z,12Z,15Z)); PA(18:4(6Z,9Z,12Z,15Z)/20:0); PA(18:4(6Z,9Z,12Z,15Z)/20:1(11Z)); PA(18:4(6Z,9Z,12Z,15Z)/20:2(11Z,14Z)); PA(18:4(6Z,9Z,12Z,15Z)/20:3(5Z,11Z,14Z)-O(8,9)); PA(18:4(6Z,9Z,12Z,15Z)/20:3(5Z,8Z,11Z)); PA(18:4(6Z,9Z,12Z,15Z)/20:3(5Z,8Z,11Z)-O(14R,15S)); PA(18:4(6Z,9Z,12Z,15Z)/20:3(5Z,8Z,14Z)-O(11S,12R)); PA(18:4(6Z,9Z,12Z,15Z)/20:3(6,8,11)-OH(5)); PA(18:4(6Z,9Z,12Z,15Z)/20:3(8Z,11Z,14Z)); PA(18:4(6Z,9Z,12Z,15Z)/20:3(8Z,11Z,14Z)-2OH(5,6)); PA(18:4(6Z,9Z,12Z,15Z)/20:3(8Z,11Z,14Z)-O(5,6)); PA(18:4(6Z,9Z,12Z,15Z)/20:4(5E,8Z,12Z,14Z)-OH(11R)); PA(18:4(6Z,9Z,12Z,15Z)/20:4(5Z,7E,11Z,14Z)-OH(9)); PA(18:4(6Z,9Z,12Z,15Z)/20:4(5Z,8Z,10E,14Z)-OH(12S)); PA(18:4(6Z,9Z,12Z,15Z)/20:4(5Z,8Z,11Z,13E)+=O(15)); PA(18:4(6Z,9Z,12Z,15Z)/20:4(5Z,8Z,11Z,13E)-OH(15S)); PA(18:4(6Z,9Z,12Z,15Z)/20:4(5Z,8Z,11Z,14Z)); PA(18:4(6Z,9Z,12Z,15Z)/20:4(5Z,8Z,11Z,14Z)-OH(16R)); PA(18:4(6Z,9Z,12Z,15Z)/20:4(5Z,8Z,11Z,14Z)-OH(17)); PA(18:4(6Z,9Z,12Z,15Z)/20:4(5Z,8Z,11Z,14Z)-OH(18R)); PA(18:4(6Z,9Z,12Z,15Z)/20:4(5Z,8Z,11Z,14Z)-OH(19S)); PA(18:4(6Z,9Z,12Z,15Z)/20:4(5Z,8Z,11Z,14Z)-OH(20)); PA(18:4(6Z,9Z,12Z,15Z)/20:4(6E,8Z,11Z,13E)-2OH(5S,15S)); PA(18:4(6Z,9Z,12Z,15Z)/20:4(6E,8Z,11Z,14Z)+=O(5)); PA(18:4(6Z,9Z,12Z,15Z)/20:4(6E,8Z,11Z,14Z)-OH(5S)); PA(18:4(6Z,9Z,12Z,15Z)/20:4(6Z,8E,10E,14Z)-2OH(5S,12R)); PA(18:4(6Z,9Z,12Z,15Z)/20:4(7E,9E,11Z,13E)-3OH(5S,6R,15S)); PA(18:4(6Z,9Z,12Z,15Z)/20:4(8Z,11Z,14Z,17Z)); PA(18:4(6Z,9Z,12Z,15Z)/20:4(8Z,11Z,14Z,17Z)-2OH(5S,6R)); PA(18:4(6Z,9Z,12Z,15Z)/20:5(5Z,8Z,10E,14Z,17Z)-OH(12)); PA(18:4(6Z,9Z,12Z,15Z)/20:5(5Z,8Z,11Z,14Z,16E)-OH(18)); PA(18:4(6Z,9Z,12Z,15Z)/20:5(5Z,8Z,11Z,14Z,16E)-OH(18R)); PA(18:4(6Z,9Z,12Z,15Z)/20:5(5Z,8Z,11Z,14Z,17Z)); PA(18:4(6Z,9Z,12Z,15Z)/20:5(6E,8Z,11Z,14Z,17Z)-OH(5)); PA(18:4(6Z,9Z,12Z,15Z)/20:5(7Z,9Z,11E,13E,17Z)-3OH(5,6,15)); PA(18:4(6Z,9Z,12Z,15Z)/22:0); PA(18:4(6Z,9Z,12Z,15Z)/22:1(13Z)); PA(18:4(6Z,9Z,12Z,15Z)/22:2(13Z,16Z)); PA(18:4(6Z,9Z,12Z,15Z)/22:4(7Z,10Z,13Z,16Z)); PA(18:4(6Z,9Z,12Z,15Z)/22:5(4Z,7Z,10Z,13Z,16Z)); PA(18:4(6Z,9Z,12Z,15Z)/22:5(4Z,7Z,10Z,13Z,19Z)-O(16,17)); PA(18:4(6Z,9Z,12Z,15Z)/22:5(7Z,10Z,13Z,16Z,19Z)); PA(18:4(6Z,9Z,12Z,15Z)/22:6(4Z,7Z,10Z,12E,16Z,19Z)-OH(14)); PA(18:4(6Z,9Z,12Z,15Z)/22:6(4Z,7Z,10Z,13E,15E,19Z)-OH(17)); PA(18:4(6Z,9Z,12Z,15Z)/22:6(4Z,7Z,10Z,13Z,16Z,19Z)); PA(18:4(6Z,9Z,12Z,15Z)/22:6(4Z,7Z,11E,13Z,15E,19Z)-2OH(10S,17)); PA(18:4(6Z,9Z,12Z,15Z)/22:6(4Z,8Z,10Z,13Z,16Z,19Z)-OH(7)); PA(18:4(6Z,9Z,12Z,15Z)/22:6(5Z,7Z,10Z,13Z,16Z,19Z)-OH(4)); PA(18:4(6Z,9Z,12Z,15Z)/22:6(5Z,8E,10Z,13Z,15E,19Z)-2OH(7S, 17S)); PA(18:4(6Z,9Z,12Z,15Z)/24:0); PA(18:4(6Z,9Z,12Z,15Z)/24:1(15Z)); PA(18:4(6Z,9Z,12Z,15Z)/5-iso PGF2VI); PA(18:4(6Z,9Z,12Z,15Z)/6 keto-PGF1alpha); PA(18:4(6Z,9Z,12Z,15Z)/LTE4); PA(18:4(6Z,9Z,12Z,15Z)/PGD1); PA(18:4(6Z,9Z,12Z,15Z)/PGD2); PA(18:4(6Z,9Z,12Z,15Z)/PGE1); PA(18:4(6Z,9Z,12Z,15Z)/PGE2); PA(18:4(6Z,9Z,12Z,15Z)/PGF1alpha); PA(18:4(6Z,9Z,12Z,15Z)/PGF2alpha); PA(18:4(6Z,9Z,12Z,15Z)/PGJ2); PA(18:4(6Z,9Z,12Z,15Z)/TXB2); PA(19:0/18:1(12Z)-2OH(9,10)); PA(19:0/18:1(12Z)-O(9S,10R)); PA(19:0/18:1(9Z)-O(12,13)); PA(19:0/18:2(10E,12Z)+=O(9)); PA(19:0/18:2(9Z,11E)+=O(13)); PA(19:0/18:3(10,12,15)-OH(9)); PA(19:0/18:3(9,11,15)-OH(13)); PA(19:0/19:0); PA(19:0/20:0); PA(19:0/20:3(5Z,11Z,14Z)-O(8,9)); PA(19:0/20:3(5Z,8Z,11Z)-O(14R,15S)); PA(19:0/20:3(5Z,8Z,14Z)-O(11S,12R)); PA(19:0/20:3(6,8,11)-OH(5)); PA(19:0/20:3(8Z,11Z,14Z)-2OH(5,6)); PA(19:0/20:3(8Z,11Z,14Z)-O(5,6)); PA(19:0/20:4(5E,8Z,12Z,14Z)-OH(11R)); PA(19:0/20:4(5Z,7E,11Z,14Z)-OH(9)); PA(19:0/20:4(5Z,8Z,10E,14Z)-OH(12S)); PA(19:0/20:4(5Z,8Z,11Z,13E)+=O(15)); PA(19:0/20:4(5Z,8Z,11Z,13E)-OH(15S)); PA(19:0/20:4(5Z,8Z,11Z,14Z)-OH(16R)); PA(19:0/20:4(5Z,8Z,11Z,14Z)-OH(17)); PA(19:0/20:4(5Z,8Z,11Z,14Z)-OH(18R)); PA(19:0/20:4(5Z,8Z,11Z,14Z)-OH(19S)); PA(19:0/20:4(5Z,8Z,11Z,14Z)-OH(20)); PA(19:0/20:4(6E,8Z,11Z,13E)-2OH(5S,15S)); PA(19:0/20:4(6E,8Z,11Z,14Z)+=O(5)); PA(19:0/20:4(6E,8Z,11Z,14Z)-OH(5S)); PA(19:0/20:4(6Z,8E,10E,14Z)-2OH(5S,12R)); PA(19:0/20:4(7E,9E,11Z,13E)-3OH(5S,6R,15S)); PA(19:0/20:4(8Z,11Z,14Z,17Z)-2OH(5S,6R)); PA(19:0/20:5(5Z,8Z,10E,14Z,17Z)-OH(12)); PA(19:0/20:5(5Z,8Z,11Z,14Z,16E)-OH(18)); PA(19:0/20:5(5Z,8Z,11Z,14Z,16E)-OH(18R)); PA(19:0/20:5(6E,8Z,11Z,14Z,17Z)-OH(5)); PA(19:0/20:5(7Z,9Z,11E,13E,17Z)-3OH(5,6,15)); PA(19:0/21:0); PA(19:0/22:0); PA(19:0/22:5(4Z,7Z,10Z,13Z,19Z)-O(16,17)); PA(19:0/22:6(4Z,7Z,10Z,12E,16Z,19Z)-OH(14)); PA(19:0/22:6(4Z,7Z,10Z,13E,15E,19Z)-OH(17)); PA(19:0/22:6(4Z,7Z,11E,13Z,15E,19Z)-2OH(10S,17)); PA(19:0/22:6(4Z,8Z,10Z,13Z,16Z,19Z)-OH(7)); PA(19:0/22:6(5Z,7Z,10Z,13Z,16Z,19Z)-OH(4)); PA(19:0/22:6(5Z,8E,10Z,13Z,15E,19Z)-2OH(7S, 17S)); PA(19:0/5-iso PGF2VI); PA(19:0/6 keto-PGF1alpha); PA(19:0/a-21:0); PA(19:0/a-25:0); PA(19:0/i-20:0); PA(19:0/i-21:0); PA(19:0/i-22:0); PA(19:0/i-24:0); PA(19:0/LTE4); PA(19:0/PGD1); PA(19:0/PGD2); PA(19:0/PGE1); PA(19:0/PGE2); PA(19:0/PGF1alpha); PA(19:0/PGF2alpha); PA(19:0/PGJ2); PA(19:0/TXB2); PA(19:2(10Z,13Z)/18:1(12Z)-2OH(9,10)); PA(19:2(10Z,13Z)/18:1(12Z)-O(9S,10R)); PA(19:2(10Z,13Z)/18:1(9Z)-O(12,13)); PA(19:2(10Z,13Z)/18:2(10E,12Z)+=O(9)); PA(19:2(10Z,13Z)/18:2(9Z,11E)+=O(13)); PA(19:2(10Z,13Z)/18:3(10,12,15)-OH(9)); PA(19:2(10Z,13Z)/18:3(9,11,15)-OH(13)); PA(19:2(10Z,13Z)/20:3(5Z,11Z,14Z)-O(8,9)); PA(19:2(10Z,13Z)/20:3(5Z,8Z,11Z)-O(14R,15S)); PA(19:2(10Z,13Z)/20:3(5Z,8Z,14Z)-O(11S,12R)); PA(19:2(10Z,13Z)/20:3(6,8,11)-OH(5)); PA(19:2(10Z,13Z)/20:3(8Z,11Z,14Z)-2OH(5,6)); PA(19:2(10Z,13Z)/20:3(8Z,11Z,14Z)-O(5,6)); PA(19:2(10Z,13Z)/20:4(5E,8Z,12Z,14Z)-OH(11R)); PA(19:2(10Z,13Z)/20:4(5Z,7E,11Z,14Z)-OH(9)); PA(19:2(10Z,13Z)/20:4(5Z,8Z,10E,14Z)-OH(12S)); PA(19:2(10Z,13Z)/20:4(5Z,8Z,11Z,13E)+=O(15)); PA(19:2(10Z,13Z)/20:4(5Z,8Z,11Z,13E)-OH(15S)); PA(19:2(10Z,13Z)/20:4(5Z,8Z,11Z,14Z)-OH(16R)); PA(19:2(10Z,13Z)/20:4(5Z,8Z,11Z,14Z)-OH(17))

Protein: Lysocardiolipin acyltransferase 1 (gene LCLAT1, UniProt Q6UWP7, HMDBP07309, locus 2p23.1); also called 1-AGP acyltransferase 8, 1-AGPAT 8, 1-acylglycerol-3-phosphate O-acyltransferase 8, Acyl-CoA:lysocardiolipin acyltransferase 1, SubName: Putative uncharacterized protein LCLAT1 (part 3 of 12)